Pathway: Peroxisome - Thalassotalea sp. PS06
KEGG pathway thap04146
Organism: Thalassotalea sp. PS06 (Prokaryotes > Bacteria > other Gammaproteobacteria > Thalassotalea)
Projected from a reference pathway through KEGG orthologs, so not all of it need apply to this organism.
Class: Cellular Processes > Transport and catabolism

Peroxisomes are essential organelles that play a key role in redox signalling and lipid homeostasis. They contribute to many crucial metabolic processes such as fatty acid oxidation, biosynthesis of ether lipids and free radical detoxification. The biogenesis of peroxisomes starts with the early peroxins PEX3, PEX16 and PEX19 and proceeds via several steps. The import of membrane proteins into peroxisomes needs PEX19 for recognition, targeting and insertion via docking at PEX3. Matrix proteins in the cytosol are recognized by peroxisomal targeting signals (PTS) and transported to the docking complex at the peroxisomal membrane. Peroxisomes' deficiencies lead to severe and often fatal inherited peroxisomal disorders (PD). PDs are usually classified in two groups. The first group is disorders of peroxisome biogenesis which include Zellweger syndrome, and the second group is single peroxisomal enzyme deficiencies.

Genes:
  fadD (FNC98_06110): long-chain-fatty-acid--CoA ligase FadD [K01897; EC 6.2.1.3]
  FNC98_10145: AMP-binding protein [K01897; EC 6.2.1.3]
  FNC98_07910: NADP-dependent isocitrate dehydrogenase [K00031; EC 1.1.1.42]
  FNC98_05225: hydroxymethylglutaryl-CoA lyase [K01640; EC 4.1.3.4]
  FNC98_14425: superoxide dismutase [Fe] [K04564; EC 1.15.1.1]
